# Biosynthesis of nucleotide sugars - Thiohalobacter thiocyanaticus
KEGG pathway ttc01250
Organism: Thiohalobacter thiocyanaticus (Prokaryotes > Bacteria > other Gammaproteobacteria > Thiohalobacter)
Derived from the reference map by orthology, which does not show that the pathway is active here.
Class: Pathway map

UDP-MurNAc biosynthesis, Fru-6P => UDP-MurNAc (module M00995, complete in this genome):
(1) D-Fructose 6-phosphate => D-Glucosamine 6-phosphate. L-Glutamine + D-Fructose 6-phosphate <=> L-Glutamate + D-Glucosamine 6-phosphate (R00768, EC 2.6.1.16). Catalysed by glutamine---fructose-6-phosphate transaminase (isomerizing): FOKN1_0235.
(2) D-Glucosamine 6-phosphate => alpha-D-Glucosamine 1-phosphate. alpha-D-Glucosamine 1-phosphate <=> D-Glucosamine 6-phosphate (R02060, EC 5.4.2.10). Catalysed by phosphoglucosamine mutase: FOKN1_1704.
(3) alpha-D-Glucosamine 1-phosphate => N-Acetyl-alpha-D-glucosamine 1-phosphate. Acetyl-CoA + alpha-D-Glucosamine 1-phosphate <=> CoA + N-Acetyl-alpha-D-glucosamine 1-phosphate (R05332, EC 2.3.1.157). Catalysed by bifunctional UDP-N-acetylglucosamine pyrophosphorylase / glucosamine-1-phosphate N-acetyltransferase: FOKN1_0234.
(4) N-Acetyl-alpha-D-glucosamine 1-phosphate => UDP-N-acetyl-alpha-D-glucosamine. UTP + N-Acetyl-alpha-D-glucosamine 1-phosphate <=> Diphosphate + UDP-N-acetyl-alpha-D-glucosamine (R00416, EC 2.7.7.23). Catalysed by bifunctional UDP-N-acetylglucosamine pyrophosphorylase / glucosamine-1-phosphate N-acetyltransferase: FOKN1_0234.
(5) UDP-N-acetyl-alpha-D-glucosamine => UDP-N-acetyl-3-(1-carboxyvinyl)-D-glucosamine. Phosphoenolpyruvate + UDP-N-acetyl-alpha-D-glucosamine <=> UDP-N-acetyl-3-(1-carboxyvinyl)-D-glucosamine + Orthophosphate (R00660, EC 2.5.1.7). Catalysed by UDP-N-acetylglucosamine 1-carboxyvinyltransferase: FOKN1_1037.
(6) UDP-N-acetyl-3-(1-carboxyvinyl)-D-glucosamine => UDP-N-acetylmuramate. UDP-N-acetylmuramate + NAD+ <=> UDP-N-acetyl-3-(1-carboxyvinyl)-D-glucosamine + NADH + H+ (R03191, EC 1.3.1.98). Catalysed by UDP-N-acetylmuramate dehydrogenase: FOKN1_2665. Alternatively: UDP-N-acetylmuramate + NADP+ <=> UDP-N-acetyl-3-(1-carboxyvinyl)-D-glucosamine + NADPH + H+ (R03192, EC 1.3.1.98). Catalysed by UDP-N-acetylmuramate dehydrogenase: FOKN1_2665.

CMP-KDO biosynthesis, ribulose-5P => CMP-KDO (module M00063, complete in this genome):
(1) D-Ribulose 5-phosphate => D-Arabinose 5-phosphate. D-Arabinose 5-phosphate <=> D-Ribulose 5-phosphate (R01530, EC 5.3.1.13). Catalysed by arabinose-5-phosphate isomerase: FOKN1_1028.
(2) D-Arabinose 5-phosphate => 3-Deoxy-D-manno-octulosonate 8-phosphate. 3-Deoxy-D-manno-octulosonate 8-phosphate + Orthophosphate <=> Phosphoenolpyruvate + D-Arabinose 5-phosphate + H2O (R03254, EC 2.5.1.55). Catalysed by 2-dehydro-3-deoxyphosphooctonate aldolase (KDO 8-P synthase): FOKN1_2057.
(3) 3-Deoxy-D-manno-octulosonate 8-phosphate => 3-Deoxy-D-manno-octulosonate. 3-Deoxy-D-manno-octulosonate 8-phosphate + H2O <=> 3-Deoxy-D-manno-octulosonate + Orthophosphate (R03350, EC 3.1.3.45). Catalysed by 3-deoxy-D-manno-octulosonate 8-phosphate phosphatase (KDO 8-P phosphatase): FOKN1_1027.
(4) 3-Deoxy-D-manno-octulosonate => CMP-3-deoxy-D-manno-octulosonate. CTP + 3-Deoxy-D-manno-octulosonate <=> Diphosphate + CMP-3-deoxy-D-manno-octulosonate (R03351, EC 2.7.7.38). Catalysed by 3-deoxy-manno-octulosonate cytidylyltransferase (CMP-KDO synthetase): FOKN1_1813.

UDP-MurNAc biosynthesis, anhMurNAc => UDP-MurNAc (module M00996, complete in this genome):
(1) 1,6-Anhydro-N-acetyl-beta-muramate => N-Acetylmuramic acid 6-phosphate. ATP + 1,6-Anhydro-N-acetyl-beta-muramate + H2O <=> ADP + N-Acetylmuramic acid 6-phosphate (R12755, EC 2.7.1.170). Catalysed by anhydro-N-acetylmuramic acid kinase: FOKN1_2754.
(2) N-Acetylmuramic acid 6-phosphate => N-Acetylmuramate. N-Acetylmuramic acid 6-phosphate + H2O <=> N-Acetylmuramate + Orthophosphate (R11785, EC 3.1.3.105). Catalysed by N-acetyl-D-muramate 6-phosphate phosphatase: FOKN1_2194.
(3) N-Acetylmuramate => N-Acetylmuramic acid alpha-1-phosphate. N-Acetylmuramate + ATP <=> N-Acetylmuramic acid alpha-1-phosphate + ADP (R11024, EC 2.7.1.221). Catalysed by N-acetylmuramate 1-kinase: FOKN1_2871.
(4) N-Acetylmuramic acid alpha-1-phosphate => UDP-N-acetylmuramate. N-Acetylmuramic acid alpha-1-phosphate + UTP <=> UDP-N-acetylmuramate + Diphosphate (R11025, EC 2.7.7.99). Catalysed by N-acetyl-alpha-D-muramate 1-phosphate uridylyltransferase: FOKN1_2870.

UDP-Glc biosynthesis, Glc => UDP-Glc (module M00549, complete in this genome):
(1) alpha-D-Glucose => alpha-D-Glucose 6-phosphate. ATP + alpha-D-Glucose <=> ADP + alpha-D-Glucose 6-phosphate (R01786, EC 2.7.1.2). Catalysed by glucokinase: FOKN1_2883.
(2) alpha-D-Glucose 6-phosphate => D-Glucose 1-phosphate. D-Glucose 1-phosphate <=> alpha-D-Glucose 6-phosphate (R00959, EC 5.4.2.2). Catalysed by phosphoglucomutase: FOKN1_2379; phosphomannomutase / phosphoglucomutase: FOKN1_3032.
(3) D-Glucose 1-phosphate => UDP-glucose. UTP + D-Glucose 1-phosphate <=> Diphosphate + UDP-glucose (R00289, EC 2.7.7.9). Catalysed by UTP--glucose-1-phosphate uridylyltransferase: FOKN1_2163.

GDP-Man biosynthesis, Fru-6P => GDP-Man (module M01000, complete in this genome):
(1) D-Fructose 6-phosphate <=> D-Mannose 6-phosphate. D-Mannose 6-phosphate <=> D-Fructose 6-phosphate (R00772, EC 5.3.1.8). Catalysed by mannose-1-phosphate guanylyltransferase / mannose-6-phosphate isomerase: FOKN1_2173.
(2) D-Mannose 6-phosphate <=> D-Mannose 1-phosphate (R01818, EC 5.4.2.8). Catalysed by phosphomannomutase: FOKN1_0568; phosphomannomutase / phosphoglucomutase: FOKN1_3032.
(3) D-Mannose 1-phosphate => GDP-mannose. GTP + D-Mannose 1-phosphate <=> Diphosphate + GDP-mannose (R00885, EC 2.7.7.13). Catalysed by mannose-1-phosphate guanylyltransferase / mannose-6-phosphate isomerase: FOKN1_2173.

GDP-L-Fuc biosynthesis, GDP-Man => GDP-L-Fuc (module M01016, complete in this genome):
(1) GDP-mannose => GDP-4-dehydro-6-deoxy-D-mannose. GDP-mannose <=> GDP-4-dehydro-6-deoxy-D-mannose + H2O (R00888, EC 4.2.1.47). Catalysed by GDPmannose 4,6-dehydratase: FOKN1_0591.
(2) GDP-4-dehydro-6-deoxy-D-mannose => GDP-L-fucose. GDP-L-fucose + NADP+ <=> GDP-4-dehydro-6-deoxy-D-mannose + NADPH + H+ (R05692, EC 1.1.1.271). Catalysed by GDP-L-fucose synthase: FOKN1_0592.

UDP-GlcA/GalA biosynthesis, UDP-Glc => UDP-GlcA => UDP-GalA (module M00999, complete in this genome):
(1) UDP-glucose => UDP-glucuronate. UDP-glucose + H2O + 2 NAD+ <=> UDP-glucuronate + 2 NADH + 2 H+ (R00286, EC 1.1.1.22). Catalysed by UDPglucose 6-dehydrogenase: FOKN1_2727.
(2) UDP-glucuronate <=> UDP-D-galacturonate (R01385, EC 5.1.3.6). Catalysed by UDP-glucuronate 4-epimerase: FOKN1_2344.

GDP-DDmanHep biosynthesis, sedoheptulose-7P => GDP-DDmanHep (module M01028, partly present):
(1) Sedoheptulose 7-phosphate <=> D-glycero-alpha-D-manno-Heptose 7-phosphate (R09769, EC 5.3.1.28). Catalysed by D-sedoheptulose 7-phosphate isomerase: FOKN1_2509.
(2) D-glycero-alpha-D-manno-Heptose 7-phosphate => D-glycero-alpha-D-manno-Heptose 1,7-bisphosphate. Reaction R09770. No gene is listed for this step.
(3) D-glycero-alpha-D-manno-Heptose 1,7-bisphosphate => D-glycero-alpha-D-manno-Heptose 1-phosphate. D-glycero-alpha-D-manno-Heptose 1,7-bisphosphate + H2O <=> D-glycero-alpha-D-manno-Heptose 1-phosphate + Orthophosphate (R09771, EC 3.1.3.83). Catalysed by D-glycero-D-manno-heptose 1,7-bisphosphate phosphatase: FOKN1_0191.
(4) D-glycero-alpha-D-manno-Heptose 1-phosphate => GDP-D-glycero-alpha-D-manno-heptose. Reaction R09772. No gene is listed for this step.

UDP-GalNAcA biosynthesis, UDP-GlcNAc => UDP-GalNAcA (module M01036, partly present):
(1) UDP-N-acetyl-alpha-D-glucosamine => UDP-N-acetyl-2-amino-2-deoxy-D-glucuronate. UDP-N-acetyl-alpha-D-glucosamine + 2 NAD+ + H2O <=> UDP-N-acetyl-2-amino-2-deoxy-D-glucuronate + 2 NADH + 2 H+ (R00421, EC 1.1.1.136). Catalysed by UDP-N-acetyl-D-glucosamine/UDP-N-acetyl-D-galactosamine dehydrogenase: FOKN1_2346.
(2) UDP-N-acetyl-2-amino-2-deoxy-D-glucuronate <=> UDP-N-acetyl-D-galactosaminuronic acid. Reaction R08706. No gene is listed for this step.
(3) From the substrate of step 1: UDP-N-acetyl-alpha-D-glucosamine <=> UDP-N-acetyl-D-galactosamine. Reaction R00418. No gene is listed for this step.
(4) UDP-N-acetyl-D-galactosamine => UDP-N-acetyl-D-galactosaminuronic acid. UDP-N-acetyl-D-galactosamine + 2 NAD+ + H2O <=> UDP-N-acetyl-D-galactosaminuronic acid + 2 NADH + 2 H+ (R06894, EC 1.1.1.-). Catalysed by UDP-N-acetyl-D-glucosamine/UDP-N-acetyl-D-galactosamine dehydrogenase: FOKN1_2346.

Further reactions:
  Sedoheptulose 7-phosphate <=> D-glycero-beta-D-manno-Heptose 7-phosphate (R05645, EC 5.3.1.28). Catalysed by D-sedoheptulose 7-phosphate isomerase: FOKN1_2509.
  D-glycero-beta-D-manno-Heptose 1,7-bisphosphate => D-glycero-beta-D-manno-Heptose 1-phosphate. D-glycero-beta-D-manno-Heptose 1,7-bisphosphate + H2O <=> D-glycero-beta-D-manno-Heptose 1-phosphate + Orthophosphate (R05647, EC 3.1.3.82). Catalysed by D-glycero-D-manno-heptose 1,7-bisphosphate phosphatase: FOKN1_0191.
  CDP-4-dehydro-6-deoxy-D-glucose => CDP-4-dehydro-3,6-dideoxy-D-glucose. CDP-4-dehydro-3,6-dideoxy-D-glucose + NAD+ + H2O <=> CDP-4-dehydro-6-deoxy-D-glucose + NADH + H+ (R03391, EC 1.17.1.1). Catalysed by CDP-4-dehydro-6-deoxyglucose reductase, E3: FOKN1_0139, FOKN1_0329, FOKN1_0873.
  CDP-4-dehydro-6-deoxy-D-glucose => CDP-4-dehydro-3,6-dideoxy-D-glucose. CDP-4-dehydro-3,6-dideoxy-D-glucose + NADP+ + H2O <=> CDP-4-dehydro-6-deoxy-D-glucose + NADPH + H+ (R03392, EC 1.17.1.1). Catalysed by CDP-4-dehydro-6-deoxyglucose reductase, E3: FOKN1_0139, FOKN1_0329, FOKN1_0873.
  alpha-D-Galactose 1-phosphate => UDP-alpha-D-galactose. UDP-glucose + alpha-D-Galactose 1-phosphate <=> D-Glucose 1-phosphate + UDP-alpha-D-galactose (R00955, EC 2.7.7.12). Catalysed by UDPglucose--hexose-1-phosphate uridylyltransferase: FOKN1_1169.
  UDP-N-acetyl-alpha-D-glucosamine <=> UDP-N-acetyl-D-mannosamine (R00420, EC 5.1.3.14). Catalysed by UDP-N-acetylglucosamine 2-epimerase (non-hydrolysing): FOKN1_2328.
  UDP-glucose <=> UDP-alpha-D-galactose (R00291, EC 5.1.3.2). Catalysed by UDP-glucose 4-epimerase: FOKN1_2295.
  D-Glucose 1-phosphate => ADP-glucose. ATP + D-Glucose 1-phosphate <=> Diphosphate + ADP-glucose (R00948, EC 2.7.7.27). Catalysed by glucose-1-phosphate adenylyltransferase: FOKN1_1520, FOKN1_2594.
  alpha-D-Glucose 6-phosphate <=> D-Fructose 6-phosphate (R13199, EC 5.3.1.9). Catalysed by glucose-6-phosphate isomerase: FOKN1_0980.
  N-Acetyl-D-glucosamine => N-Acetyl-alpha-D-glucosamine 1-phosphate. N-Acetyl-D-glucosamine + ATP <=> N-Acetyl-alpha-D-glucosamine 1-phosphate + ADP (R08968, EC 2.7.1.162, 2.7.1.-). Catalysed by N-acetylmuramate 1-kinase: FOKN1_2871.
  D-Fructose => D-Fructose 6-phosphate. ATP + D-Fructose <=> ADP + D-Fructose 6-phosphate (R00760, EC 2.7.1.4). Catalysed by fructokinase: FOKN1_0256.

Modules complete in this genome:
  CMP-KDO biosynthesis, ribulose-5P => CMP-KDO (M00063)
  UDP-Glc biosynthesis, Glc => UDP-Glc (M00549)
  UDP-GlcNAc biosynthesis, prokaryotes, Fru-6P => UDP-GlcNAc (M00909)
  UDP-MurNAc biosynthesis, Fru-6P => UDP-MurNAc (M00995)
  GDP-L-Fuc biosynthesis, GDP-Man => GDP-L-Fuc (M01016)
  UDP-GlcA/GalA biosynthesis, UDP-Glc => UDP-GlcA => UDP-GalA (M00999)
  UDP-MurNAc biosynthesis, anhMurNAc => UDP-MurNAc (M00996)
  GDP-Man biosynthesis, Fru-6P => GDP-Man (M01000)
